Reactions with no subsystem in an organism or community that the file does not name (part 1 of 3)
Subsystem of GCA_900200035.1 (dienerlab/2026_strain_course), a genome-scale metabolic model of an organism or community that the file does not name. It holds 361 reactions and 474 genes.

1. trehalose transport via PEP:Pyr PTS
   Phosphoenolpyruvate [cytosol] + TRHL [extracellular space] -> Pyruvate [cytosol] + Trehalose 6-phosphate [cytosol]
   Genes: FZTC01000010_1_114 or FZTC01000015_1_455

2. pyruvate reversible transport via proton symport
   H+ [extracellular space] + Pyruvate [extracellular space] <-> H+ [cytosol] + Pyruvate [cytosol]
   Genes: FZTC01000014_1_66 or FZTC01000015_1_545 or FZTC01000052_1_198

3. L-ascorbate transport via PEP:Pyr PTS (periplasm)
   Phosphoenolpyruvate [cytosol] + L-Ascorbate [extracellular space] <-> Pyruvate [cytosol] + L-Ascorbate 6-phosphate [cytosol]
   Genes: FZTC01000010_1_45 or FZTC01000010_1_47

4. (3S)-citramalyl-CoA pyruvate-lyase (acetyl-CoA-forming), EC 4.1.3.25
   L-Citramalyl-CoA <-> H+ + Pyruvate + Acetyl-CoA  (cytosol)

5. enoyl-coa hydratase/aldolase, EC 4.1.2.61
   H2O + Feruloyl-CoA <-> Acetyl-CoA + Vanillin  (cytosol)

6. (3S)-3-carboxy-3-hydroxypropanoyl-CoA glyoxylate-lyase (acetyl-CoA-forming), EC 4.1.3.24
   Malyl-CoA <-> Glyoxalate + Acetyl-CoA  (cytosol)

7. L-Serine:glyoxylate aminotransferase, EC 2.6.1.45
   Glyoxalate + L-Serine <-> Glycine + Hydroxypyruvate  (cytosol)

8. glycine transport in/out via proton symport, EC 2.A.3.1.-
   H+ [extracellular space] + Glycine [extracellular space] <-> H+ [cytosol] + Glycine [cytosol]
   Genes: FZTC01000007_1_41 or FZTC01000010_1_140 or FZTC01000010_1_60 or FZTC01000014_1_152 or FZTC01000014_1_268 or FZTC01000015_1_130 or FZTC01000015_1_174 or FZTC01000015_1_464 or FZTC01000015_1_518 or FZTC01000015_1_726 or FZTC01000019_1_183 or FZTC01000022_1_106 or FZTC01000022_1_252 or FZTC01000023_1_84 or FZTC01000034_1_95

9. glycine transport in via sodium symport (periplasm)
   Na+ [extracellular space] + Glycine [extracellular space] <-> Glycine [cytosol] + Na+ [cytosol]
   Genes: FZTC01000007_1_41 or FZTC01000010_1_140 or FZTC01000010_1_60 or FZTC01000014_1_152 or FZTC01000014_1_268 or FZTC01000015_1_130 or FZTC01000015_1_174 or FZTC01000015_1_464 or FZTC01000015_1_518 or FZTC01000015_1_726 or FZTC01000019_1_183 or FZTC01000022_1_106 or FZTC01000022_1_252 or FZTC01000023_1_84 or FZTC01000034_1_95

10. Bacterial Gram-negative biomass reaction
   34.9229 H2O + 0.00338811 TPP + 0.00338811 Riboflavin + 0.00729445 Fe2+ + 0.00729445 fe3 + 40.1655 ATP + 0.00338811 NAD + 0.00338811 GSH + 0.00338811 NADP + 0.249808 L-Glutamate + 0.249808 L-Glutamine + 0.00338811 CoA + 0.136423 UTP + 0.00338811 FAD + 0.00338811 Pyridoxal phosphate + 0.145888 L-Methionine + 0.00338811 S-Adenosyl-L-methionine + 0.204842 L-Serine + 0.487625 L-Alanine + 0.00338811 Heme + 0.203372 GTP + 0.228824 L-Aspartate + 0.581552 Glycine + 0.325749 L-Lysine + 0.228824 L-Asparagine + 0.00729445 Sulfate + 0.280784 L-Arginine + 0.126318 CTP + 0.00338811 Putrescine + 0.0539585 L-Tryptophan + 0.175865 L-Phenylalanine + 0.130899 L-Tyrosine + 0.240815 L-Threonine + 0.0869331 L-Cysteine + 0.00338811 Tetrahydrofolate + 0.00338811 10-Formyltetrahydrofolate + 0.00338811 5-Methyltetrahydrofolate + 0.427671 L-Leucine + 0.0246833 dATP + 0.0899308 L-Histidine + 0.401691 L-Valine + 0.209839 L-Proline + 0.0254861 dCTP + 0.0254861 dGTP + 0.00338811 Spermidine + 0.0246833 TTP + 0.275788 L-Isoleucine + 0.00338811 Siroheme + 0.00338811 Calomide + 0.00729445 Cl- + 0.013799 Bactoprenyl diphosphate + 0.00729445 Co2+ + 0.00729445 Mn2+ + 0.00729445 Zn2+ + 0.00338811 ACP + 0.00729445 Ca2+ + 0.00729445 Cu2+ + 0.00729445 K+ + 0.00338811 Menaquinone 8 + 0.00338811 2-Demethylmenaquinone 8 + 0.00729445 Mg + 0.0104044 Phosphatidylglycerol dioctadecanoyl + 0.0104044 phosphatidylethanolamine dioctadecanoyl + 0.0104044 Diisoheptadecanoylphosphatidylethanolamine + 0.0104044 Dianteisoheptadecanoylphosphatidylethanolamine + 0.0104044 Diisoheptadecanoylphosphatidylglycerol + 0.0104044 Dianteisoheptadecanoylphosphatidylglycerol + 0.0104044 Stearoylcardiolipin (B. subtilis) + 0.0104044 Isoheptadecanoylcardiolipin (B. subtilis) + 0.0104044 Anteisoheptadecanoylcardiolipin (B. subtilis) + 0.013799 core oligosaccharide lipid A + 0.013799 Peptidoglycan polymer (n subunits) -> 0.731928 PPi + 39.9927 Phosphate + 40 H+ + 40 ADP + 0.00338811 Dimethylbenzimidazole + 0.00338811 Cobinamide + 0.00338811 apo-ACP + 0.013799 Peptidoglycan polymer (n-1 subunits) + Biomass  (cytosol)

11. Peptidoglycan subunit synthesis
   Undecaprenyl-diphospho-N-acetylmuramoyl--N-acetylglucosamine-L-ala-D-glu-meso-2-6-diaminopimeloyl-D-ala-D-ala + Peptidoglycan polymer (n-1 subunits) <-> Bactoprenyl diphosphate + Peptidoglycan polymer (n subunits)  (cytosol)

12. ATP phosphohydrolase (polar-amino-acid-importing), EC 3.6.3.21
   H2O [cytosol] + ATP [cytosol] + L-Glutamate [extracellular space] -> Phosphate [cytosol] + H+ [cytosol] + ADP [cytosol] + L-Glutamate [cytosol]
   Genes: FZTC01000015_1_117 or FZTC01000015_1_511 or FZTC01000015_1_607 or FZTC01000015_1_610 or FZTC01000015_1_770 or FZTC01000017_1_33 or FZTC01000017_1_93 or FZTC01000019_1_191 or FZTC01000019_1_701 or FZTC01000020_1_202 or FZTC01000022_1_231

13. GLUt2
   L-Glutamate [extracellular space] + H+ [extracellular space] <-> H+ [cytosol] + L-Glutamate [cytosol]
   Genes: FZTC01000009_1_88 or FZTC01000015_1_675 or FZTC01000019_1_581 or FZTC01000022_1_106 or FZTC01000022_1_5 or FZTC01000034_1_154 or FZTC01000052_1_173 or FZTC01000053_1_104

14. Na+/glutamate symport
   L-Glutamate [extracellular space] + Na+ [extracellular space] <-> L-Glutamate [cytosol] + Na+ [cytosol]
   Genes: FZTC01000009_1_88 or FZTC01000015_1_675 or FZTC01000019_1_581 or FZTC01000022_1_106 or FZTC01000022_1_5 or FZTC01000034_1_154 or FZTC01000052_1_173 or FZTC01000053_1_104

15. L-Lysine:2-oxoglutarate 6-aminotransferase, EC 2.6.1.36
   2-Oxoglutarate + L-Lysine <-> L-Glutamate + 2-Aminoadipate 6-semialdehyde  (cytosol)

16. D-Glucose-ABC transport, EC 7.5.2.-
   H2O [cytosol] + ATP [cytosol] + D-Glucose [extracellular space] -> Phosphate [cytosol] + H+ [cytosol] + D-Glucose [cytosol] + ADP [cytosol]
   Genes: FZTC01000003_1_92 or FZTC01000006_1_40 or FZTC01000009_1_100 or FZTC01000009_1_37 or FZTC01000010_1_80 or FZTC01000015_1_132 or FZTC01000015_1_259 or FZTC01000015_1_438 or FZTC01000015_1_523 or FZTC01000015_1_550 or FZTC01000015_1_569 or FZTC01000015_1_640 or FZTC01000015_1_641 or FZTC01000015_1_822 or FZTC01000019_1_393 or FZTC01000019_1_694 or FZTC01000020_1_184 or FZTC01000022_1_100 or FZTC01000022_1_99 or FZTC01000034_1_243 or FZTC01000052_1_79 or FZTC01000053_1_9

17. ABC-type manganese permease complex, EC 3.6.3.35, 3.A.1.15.-, 7.2.2.c
   H2O [cytosol] + ATP [cytosol] + Mn2+ [extracellular space] -> Phosphate [cytosol] + H+ [cytosol] + ADP [cytosol] + Mn2+ [cytosol]
   Genes: FZTC01000010_1_116 or FZTC01000012_1_146 or FZTC01000012_1_147 or FZTC01000012_1_148 or FZTC01000012_1_149 or FZTC01000015_1_130 or FZTC01000015_1_492 or FZTC01000019_1_265 or FZTC01000020_1_121 or FZTC01000020_1_230 or FZTC01000022_1_106 or FZTC01000035_1_3

18. manganese transport in via proton antiport, EC 2.A.55.-.-
   2 H+ [cytosol] + Mn2+ [extracellular space] <-> Mn2+ [cytosol] + 2 H+ [extracellular space]
   Genes: FZTC01000015_1_130 or FZTC01000020_1_121 or FZTC01000022_1_106 or FZTC01000035_1_3

19. ATP phosphohydrolase (polar-amino-acid-importing), EC 3.6.3.21
   H2O [cytosol] + ATP [cytosol] + L-Aspartate [extracellular space] -> Phosphate [cytosol] + H+ [cytosol] + ADP [cytosol] + L-Aspartate [cytosol]
   Genes: FZTC01000015_1_117 or FZTC01000015_1_511 or FZTC01000015_1_607 or FZTC01000015_1_610 or FZTC01000015_1_770 or FZTC01000017_1_33 or FZTC01000017_1_93 or FZTC01000019_1_191 or FZTC01000019_1_701 or FZTC01000020_1_202 or FZTC01000022_1_231

20. Aspartate-H+ symport
   L-Aspartate [extracellular space] + H+ [extracellular space] <-> H+ [cytosol] + L-Aspartate [cytosol]
   Genes: FZTC01000008_1_13 or FZTC01000009_1_131 or FZTC01000009_1_88 or FZTC01000015_1_57 or FZTC01000015_1_675 or FZTC01000015_1_814 or FZTC01000020_1_31 or FZTC01000022_1_5 or FZTC01000052_1_173

21. sulfate-transporting ATPase, EC 3.6.3.25
   H2O [cytosol] + ATP [cytosol] + Sulfate [extracellular space] -> Phosphate [cytosol] + H+ [cytosol] + ADP [cytosol] + Sulfate [cytosol]
   Genes: FZTC01000017_1_295 or FZTC01000017_1_296 or FZTC01000017_1_297 or FZTC01000022_1_299 or FZTC01000022_1_300 or FZTC01000022_1_301 or FZTC01000053_1_100

22. sulfate transport in via proton symport, EC 2.A.53.-.-
   Sulfate [extracellular space] + 2 H+ [extracellular space] <-> 2 H+ [cytosol] + Sulfate [cytosol]
   Genes: FZTC01000014_1_172 or FZTC01000019_1_568 or FZTC01000022_1_287 or FZTC01000052_1_130

23. sulfate transport via sodium symport
   Sulfate [extracellular space] + 2 Na+ [extracellular space] <-> Sulfate [cytosol] + 2 Na+ [cytosol]
   Genes: FZTC01000014_1_172 or FZTC01000019_1_568 or FZTC01000022_1_287 or FZTC01000052_1_130

24. Urea-ABC transport
   H2O [cytosol] + ATP [cytosol] + Urea [extracellular space] -> Phosphate [cytosol] + H+ [cytosol] + ADP [cytosol] + Urea [cytosol]
   Genes: FZTC01000001_1_85 or FZTC01000001_1_87 or FZTC01000019_1_489 or FZTC01000019_1_490 or FZTC01000019_1_491

25. Urea transport via facilitate diffusion
   Urea [extracellular space] <-> Urea [cytosol]

26. ATP phosphohydrolase (glycerol-3-phosphate-importing), EC 3.6.3.20, 7.6.2.j
   H2O [cytosol] + ATP [cytosol] + Glycerol-3-phosphate [extracellular space] -> Phosphate [cytosol] + H+ [cytosol] + ADP [cytosol] + Glycerol-3-phosphate [cytosol]
   Genes: FZTC01000009_1_37 or FZTC01000010_1_142 or FZTC01000015_1_132 or FZTC01000015_1_259 or FZTC01000015_1_822 or FZTC01000017_1_222 or FZTC01000019_1_161 or FZTC01000019_1_694 or FZTC01000020_1_105 or FZTC01000023_1_77 or FZTC01000028_1_4 or FZTC01000052_1_79 or FZTC01000052_1_80 or FZTC01000052_1_81 or FZTC01000052_1_82

27. glycerol-3-phosphate transport in via proton symport
   Glycerol-3-phosphate [extracellular space] + H+ [extracellular space] <-> H+ [cytosol] + Glycerol-3-phosphate [cytosol]
   Genes: FZTC01000003_1_7 or FZTC01000015_1_135 or FZTC01000019_1_326 or FZTC01000022_1_159

28. choline transport via ABC system
   H2O [cytosol] + ATP [cytosol] + Choline [extracellular space] -> Phosphate [cytosol] + H+ [cytosol] + Choline [cytosol] + ADP [cytosol]
   Genes: FZTC01000012_1_80 or FZTC01000012_1_81 or FZTC01000012_1_82 or FZTC01000022_1_70

29. choline transport via proton symport (periplasm)
   Choline [extracellular space] + H+ [extracellular space] <-> H+ [cytosol] + Choline [cytosol]
   Genes: FZTC01000015_1_518

30. transport of choline [extraorganism-cytosol](secondary symport)
   H+ [extracellular space] + Choline [periplasm] <-> H+ [cytosol] + Choline [cytosol]
   Genes: FZTC01000015_1_518

31. D-galactose transport via ABC system
   H2O [cytosol] + ATP [cytosol] + Galactose [extracellular space] -> Phosphate [cytosol] + H+ [cytosol] + ADP [cytosol] + Galactose [cytosol]
   Genes: FZTC01000003_1_92 or FZTC01000006_1_40 or FZTC01000009_1_100 or FZTC01000009_1_37 or FZTC01000010_1_80 or FZTC01000015_1_132 or FZTC01000015_1_438 or FZTC01000015_1_523 or FZTC01000015_1_550 or FZTC01000015_1_569 or FZTC01000015_1_640 or FZTC01000015_1_822 or FZTC01000019_1_393 or FZTC01000020_1_184 or FZTC01000022_1_100 or FZTC01000022_1_98 or FZTC01000022_1_99 or FZTC01000034_1_243 or FZTC01000052_1_79 or FZTC01000053_1_9

32. D-galactose transport in via proton symport
   Galactose [extracellular space] + H+ [extracellular space] <-> H+ [cytosol] + Galactose [cytosol]
   Genes: FZTC01000010_1_140 or FZTC01000020_1_55 or FZTC01000022_1_398 or FZTC01000023_1_84 or FZTC01000034_1_24 or FZTC01000034_1_95

33. nonpolar-amino-acid-transporting ATPase, EC 3.6.3.22
   H2O [cytosol] + ATP [cytosol] + L-Proline [extracellular space] -> Phosphate [cytosol] + H+ [cytosol] + ADP [cytosol] + L-Proline [cytosol]
   Genes: FZTC01000012_1_80 or FZTC01000012_1_81 or FZTC01000012_1_82 or FZTC01000020_1_63 or FZTC01000022_1_70

34. Na+/Proline-L symporter
   L-Proline [extracellular space] + Na+ [extracellular space] <-> L-Proline [cytosol] + Na+ [cytosol]
   Genes: FZTC01000007_1_41 or FZTC01000009_1_117 or FZTC01000010_1_60 or FZTC01000013_1_17 or FZTC01000014_1_268 or FZTC01000015_1_130 or FZTC01000015_1_174 or FZTC01000015_1_464 or FZTC01000015_1_518 or FZTC01000015_1_726 or FZTC01000017_1_136 or FZTC01000019_1_183 or FZTC01000021_1_13 or FZTC01000022_1_106 or FZTC01000052_1_169

35. L-proline transport in via proton symport
   L-Proline [extracellular space] + H+ [extracellular space] <-> H+ [cytosol] + L-Proline [cytosol]
   Genes: FZTC01000007_1_41 or FZTC01000009_1_117 or FZTC01000010_1_60 or FZTC01000013_1_17 or FZTC01000014_1_268 or FZTC01000015_1_130 or FZTC01000015_1_174 or FZTC01000015_1_464 or FZTC01000015_1_518 or FZTC01000015_1_726 or FZTC01000017_1_136 or FZTC01000019_1_183 or FZTC01000021_1_13 or FZTC01000022_1_106 or FZTC01000052_1_169

36. transport of l-proline [extraorganism-cytosol](secondary symport)
   H+ [extracellular space] + L-Proline [periplasm] <-> H+ [cytosol] + L-Proline [cytosol]
   Genes: FZTC01000007_1_41 or FZTC01000009_1_117 or FZTC01000010_1_60 or FZTC01000013_1_17 or FZTC01000014_1_268 or FZTC01000015_1_130 or FZTC01000015_1_174 or FZTC01000015_1_464 or FZTC01000015_1_518 or FZTC01000015_1_726 or FZTC01000017_1_136 or FZTC01000019_1_183 or FZTC01000021_1_13 or FZTC01000022_1_106 or FZTC01000052_1_169

37. D-xylose transport via ABC system
   H2O [cytosol] + ATP [cytosol] + Xylose [extracellular space] -> Phosphate [cytosol] + H+ [cytosol] + ADP [cytosol] + Xylose [cytosol]
   Genes: FZTC01000003_1_92 or FZTC01000006_1_40 or FZTC01000009_1_100 or FZTC01000010_1_80 or FZTC01000015_1_132 or FZTC01000015_1_438 or FZTC01000015_1_523 or FZTC01000015_1_550 or FZTC01000015_1_569 or FZTC01000015_1_640 or FZTC01000019_1_393 or FZTC01000019_1_394 or FZTC01000020_1_184 or FZTC01000022_1_99 or FZTC01000028_1_4 or FZTC01000034_1_243 or FZTC01000052_1_79 or FZTC01000053_1_8 or FZTC01000053_1_9

38. D-xylose transport in via proton symport
   Xylose [extracellular space] + H+ [extracellular space] <-> H+ [cytosol] + Xylose [cytosol]
   Genes: FZTC01000006_1_34 or FZTC01000010_1_140 or FZTC01000014_1_267 or FZTC01000015_1_210 or FZTC01000019_1_202 or FZTC01000020_1_55 or FZTC01000034_1_248 or FZTC01000034_1_95

39. nonpolar-amino-acid-transporting ATPase, EC 3.6.3.22
   H2O [cytosol] + ATP [cytosol] + L-Valine [extracellular space] -> Phosphate [cytosol] + H+ [cytosol] + ADP [cytosol] + L-Valine [cytosol]
   Genes: FZTC01000012_1_50 or FZTC01000015_1_117 or FZTC01000015_1_120 or FZTC01000015_1_121 or FZTC01000015_1_123 or FZTC01000015_1_444 or FZTC01000015_1_511 or FZTC01000015_1_607 or FZTC01000015_1_770 or FZTC01000015_1_833 or FZTC01000017_1_33 or FZTC01000017_1_52 or FZTC01000017_1_93 or FZTC01000019_1_191 or FZTC01000019_1_57 or FZTC01000019_1_701 or FZTC01000020_1_202 or FZTC01000022_1_231 or FZTC01000052_1_87 or FZTC01000052_1_88 or FZTC01000052_1_89 or FZTC01000052_1_90 or FZTC01000052_1_91 or FZTC01000052_1_93

40. L-valine transport in via sodium symport
   L-Valine [extracellular space] + Na+ [extracellular space] <-> L-Valine [cytosol] + Na+ [cytosol]
   Genes: FZTC01000015_1_130 or FZTC01000015_1_173 or FZTC01000015_1_464 or FZTC01000022_1_106

41. L-valine transport in via proton symport
   L-Valine [extracellular space] + H+ [extracellular space] <-> H+ [cytosol] + L-Valine [cytosol]
   Genes: FZTC01000015_1_130 or FZTC01000015_1_173 or FZTC01000015_1_464 or FZTC01000022_1_106

42. ATP phosphohydrolase (taurine-importing), EC 3.6.3.36, 3.A.1.17.-
   H2O [cytosol] + ATP [cytosol] + Taurine [extracellular space] -> Phosphate [cytosol] + H+ [cytosol] + ADP [cytosol] + Taurine [cytosol]
   Genes: FZTC01000015_1_138 or FZTC01000015_1_139 or FZTC01000015_1_140

43. Taurine transport via proton symport
   Taurine [extracellular space] + H+ [extracellular space] <-> H+ [cytosol] + Taurine [cytosol]
   Genes: FZTC01000009_1_117 or FZTC01000013_1_17 or FZTC01000021_1_13 or FZTC01000034_1_111 or FZTC01000052_1_169

44. thiosulfate transport via ABC system, EC 3.6.3.25, 7.3.2.d
   H2O [cytosol] + ATP [cytosol] + H2S2O3 [extracellular space] -> Phosphate [cytosol] + H+ [cytosol] + ADP [cytosol] + H2S2O3 [cytosol]
   Genes: FZTC01000017_1_295 or FZTC01000017_1_296 or FZTC01000017_1_297 or FZTC01000022_1_299 or FZTC01000022_1_300 or FZTC01000022_1_301 or FZTC01000053_1_100

45. thiamine transport via ABC system, EC 7.6.2.p
   H2O [cytosol] + ATP [cytosol] + Thiamin [extracellular space] -> Phosphate [cytosol] + H+ [cytosol] + ADP [cytosol] + Thiamin [cytosol]
   Genes: FZTC01000014_1_217 or FZTC01000014_1_218 or FZTC01000014_1_219 or FZTC01000019_1_287

46. Thiamine transporter
   Thiamin [extracellular space] + H+ [extracellular space] <-> H+ [cytosol] + Thiamin [cytosol]

47. Glycine betaine transport via ABC system, EC 3.A.1.12.-
   H2O [cytosol] + ATP [cytosol] + BET [extracellular space] -> Phosphate [cytosol] + H+ [cytosol] + ADP [cytosol] + BET [cytosol]
   Genes: FZTC01000012_1_80 or FZTC01000020_1_63 or FZTC01000022_1_70

48. Trimethylaminoacetate:L-homosysteine S-methyltransferase, EC 2.1.1.5
   Homocysteine + BET -> L-Methionine + Dimethylglycine  (cytosol)

49. L-methionine transport out via proton antiport
   L-Methionine [cytosol] + H+ [extracellular space] -> H+ [cytosol] + L-Methionine [extracellular space]
   Genes: FZTC01000009_1_134 or FZTC01000012_1_83 or FZTC01000015_1_130 or FZTC01000015_1_464 or FZTC01000022_1_106

50. nonpolar-amino-acid-transporting ATPase, EC 3.6.3.22
   H2O [cytosol] + ATP [cytosol] + L-Methionine [extracellular space] -> Phosphate [cytosol] + H+ [cytosol] + ADP [cytosol] + L-Methionine [cytosol]
   Genes: FZTC01000014_1_363 or FZTC01000014_1_364 or FZTC01000014_1_365 or FZTC01000019_1_610 or FZTC01000019_1_678 or FZTC01000019_1_761 or FZTC01000053_1_130

51. L-methionine reversible transport via proton symport
   H+ [extracellular space] + L-Methionine [extracellular space] <-> H+ [cytosol] + L-Methionine [cytosol]
   Genes: FZTC01000009_1_134 or FZTC01000012_1_83 or FZTC01000015_1_130 or FZTC01000015_1_464 or FZTC01000022_1_106

52. Vitamin ABC transport
   H2O [cytosol] + ATP [cytosol] + Vitamin B12 [extracellular space] -> Phosphate [cytosol] + H+ [cytosol] + ADP [cytosol] + Vitamin B12 [cytosol]
   Genes: FZTC01000014_1_326 or FZTC01000019_1_759 or FZTC01000019_1_762

53. ferrichrome transport via ABC system
   H2O [cytosol] + ATP [cytosol] + Ferrichrome [extracellular space] -> Phosphate [cytosol] + H+ [cytosol] + ADP [cytosol] + Ferrichrome [cytosol]
   Genes: FZTC01000014_1_319 or FZTC01000014_1_320 or FZTC01000015_1_535 or FZTC01000017_1_244

54. ATP phosphohydrolase (ferric-ion-transporting), EC 3.6.3.30, 7.2.2.e
   H2O [cytosol] + ATP [cytosol] + fe3 [extracellular space] -> Phosphate [cytosol] + H+ [cytosol] + fe3 [cytosol] + ADP [cytosol]
   Genes: FZTC01000009_1_37 or FZTC01000010_1_15 or FZTC01000012_1_125 or FZTC01000012_1_133 or FZTC01000015_1_302 or FZTC01000015_1_306 or FZTC01000015_1_307 or FZTC01000015_1_535 or FZTC01000015_1_664 or FZTC01000017_1_244 or FZTC01000017_1_245 or FZTC01000017_1_246 or FZTC01000017_1_247 or FZTC01000017_1_70 or FZTC01000017_1_71 or FZTC01000017_1_72 or FZTC01000019_1_618 or FZTC01000019_1_694 or FZTC01000019_1_708 or FZTC01000022_1_200 or FZTC01000022_1_201 or FZTC01000022_1_202 or FZTC01000027_1_12 or FZTC01000052_1_105

55. Uracil permease, EC 2.A.40.-.-
   H+ [extracellular space] + Uracil [extracellular space] <-> H+ [cytosol] + Uracil [cytosol]
   Genes: FZTC01000017_1_126 or FZTC01000022_1_346

56. transport of uracil [extraorganism-cytosol](secondary symport)
   H+ [extracellular space] + Uracil [periplasm] <-> H+ [cytosol] + Uracil [cytosol]
   Genes: FZTC01000017_1_126 or FZTC01000022_1_346

57. 5,6-Dihydrouracil:NADP+ oxidoreductase, EC 1.3.1.2
   NADP + Hydrouracil <-> H+ + NADPH + Uracil  (cytosol)

58. Transport of cytidine, extracellular
   H+ [extracellular space] + Cytidine [extracellular space] <-> H+ [cytosol] + Cytidine [cytosol]
   Genes: FZTC01000022_1_280 or FZTC01000034_1_118

59. cytidine transport in via sodium symport
   Cytidine [extracellular space] + Na+ [extracellular space] <-> Cytidine [cytosol] + Na+ [cytosol]
   Genes: FZTC01000022_1_280 or FZTC01000034_1_118

60. Transport of thymidine, extracellular
   H+ [extracellular space] + Thymidine [extracellular space] <-> H+ [cytosol] + Thymidine [cytosol]
   Genes: FZTC01000022_1_280 or FZTC01000034_1_118

61. thymidine transport in via sodium symport
   Thymidine [extracellular space] + Na+ [extracellular space] <-> Thymidine [cytosol] + Na+ [cytosol]
   Genes: FZTC01000022_1_280 or FZTC01000034_1_118

62. transport of thymidine [extraorganism-cytosol](secondary symport)
   H+ [extracellular space] + Thymidine [periplasm] <-> H+ [cytosol] + Thymidine [cytosol]
   Genes: FZTC01000022_1_280 or FZTC01000034_1_118

63. Xanthine ion-coupled transport, EC 2.A.40.-.-
   H+ [extracellular space] + XAN [extracellular space] <-> H+ [cytosol] + XAN [cytosol]

64. transport of xanthine [extraorganism-cytosol](secondary symport)
   H+ [extracellular space] + XAN [periplasm] <-> H+ [cytosol] + XAN [cytosol]

65. hypoxanthine:NAD+ oxidoreductase, EC 1.17.1.4
   H2O + NAD + HYXN <-> H+ + NADH + XAN  (cytosol)

66. Guanosine ion-coupled transport
   H+ [extracellular space] + Guanosine [extracellular space] <-> H+ [cytosol] + Guanosine [cytosol]
   Genes: FZTC01000003_1_61 or FZTC01000009_1_71 or FZTC01000019_1_649 or FZTC01000022_1_280 or FZTC01000034_1_118

67. transport of guanosine [extraorganism-cytosol](secondary symport)
   H+ [extracellular space] + Guanosine [periplasm] <-> H+ [cytosol] + Guanosine [cytosol]
   Genes: FZTC01000003_1_61 or FZTC01000009_1_71 or FZTC01000019_1_649 or FZTC01000022_1_280 or FZTC01000034_1_118

68. Na+/malate symporter
   L-Malate [extracellular space] + 2 Na+ [extracellular space] <-> L-Malate [cytosol] + 2 Na+ [cytosol]
   Genes: FZTC01000008_1_13 or FZTC01000009_1_131 or FZTC01000009_1_88 or FZTC01000014_1_105 or FZTC01000014_1_106 or FZTC01000014_1_207 or FZTC01000015_1_57 or FZTC01000015_1_675 or FZTC01000019_1_540 or FZTC01000022_1_5 or FZTC01000034_1_111 or FZTC01000052_1_173

69. Maltose permease MAL31, EC 2.A.56.-.-
   2 H+ [extracellular space] + L-Malate [extracellular space] <-> 2 H+ [cytosol] + L-Malate [cytosol]
   Genes: FZTC01000008_1_13 or FZTC01000009_1_131 or FZTC01000009_1_88 or FZTC01000014_1_105 or FZTC01000014_1_106 or FZTC01000014_1_207 or FZTC01000015_1_57 or FZTC01000015_1_675 or FZTC01000019_1_540 or FZTC01000022_1_5 or FZTC01000034_1_111 or FZTC01000052_1_173

70. transport of malate [extraorganism-cytosol](secondary symport) TDT family
   H+ [extracellular space] + L-Malate [periplasm] <-> H+ [cytosol] + L-Malate [cytosol]
   Genes: FZTC01000008_1_13 or FZTC01000009_1_131 or FZTC01000009_1_88 or FZTC01000014_1_105 or FZTC01000014_1_106 or FZTC01000014_1_207 or FZTC01000015_1_57 or FZTC01000015_1_675 or FZTC01000019_1_540 or FZTC01000022_1_5 or FZTC01000034_1_111 or FZTC01000052_1_173

71. phosphate Na+ symporter
   Phosphate [extracellular space] + 2 Na+ [extracellular space] <-> Phosphate [cytosol] + 2 Na+ [cytosol]
   Genes: FZTC01000003_1_6 or FZTC01000009_1_10 or FZTC01000019_1_326 or FZTC01000052_1_134

72. Transport of citrate, extracellular, EC 2.A.1.6.-
   3 H+ [extracellular space] + Citrate [extracellular space] <-> 3 H+ [cytosol] + Citrate [cytosol]
   Genes: FZTC01000014_1_183 or FZTC01000015_1_626 or FZTC01000022_1_177 or FZTC01000022_1_436

73. transport of citrate [extraorganism-cytosol](secondary symport)
   H+ [extracellular space] + Citrate [periplasm] <-> H+ [cytosol] + Citrate [cytosol]
   Genes: FZTC01000014_1_183 or FZTC01000015_1_626 or FZTC01000022_1_177 or FZTC01000022_1_436

74. Alanine-Sodium symporter
   Na+ [extracellular space] + L-Alanine [extracellular space] <-> L-Alanine [cytosol] + Na+ [cytosol]
   Genes: FZTC01000007_1_41 or FZTC01000010_1_60 or FZTC01000010_1_62 or FZTC01000012_1_71 or FZTC01000014_1_152 or FZTC01000014_1_268 or FZTC01000015_1_130 or FZTC01000015_1_174 or FZTC01000015_1_464 or FZTC01000015_1_726 or FZTC01000019_1_183 or FZTC01000022_1_106

75. L-alanine transport in via proton symport
   H+ [extracellular space] + L-Alanine [extracellular space] <-> H+ [cytosol] + L-Alanine [cytosol]
   Genes: FZTC01000007_1_41 or FZTC01000010_1_60 or FZTC01000010_1_62 or FZTC01000012_1_71 or FZTC01000014_1_152 or FZTC01000014_1_268 or FZTC01000015_1_130 or FZTC01000015_1_174 or FZTC01000015_1_464 or FZTC01000015_1_726 or FZTC01000019_1_183 or FZTC01000022_1_106

76. Riboflavin permease
   Riboflavin [extracellular space] <-> Riboflavin [cytosol]
   Genes: FZTC01000012_1_56

77. D-glucose transport via PEP:Pyr PTS
   Phosphoenolpyruvate [cytosol] + D-Glucose [extracellular space] -> Pyruvate [cytosol] + D-glucose-6-phosphate [cytosol]
   Genes: FZTC01000003_1_25 or FZTC01000009_1_17 or FZTC01000012_1_142 or FZTC01000015_1_622 or FZTC01000017_1_198 or FZTC01000017_1_314 or FZTC01000019_1_605 or FZTC01000020_1_117 or FZTC01000020_1_118 or FZTC01000020_1_119 or FZTC01000022_1_291 or FZTC01000053_1_107

78. PHEt6, EC 2.A.3.1.-
   H+ [extracellular space] + L-Phenylalanine [extracellular space] <-> H+ [cytosol] + L-Phenylalanine [cytosol]
   Genes: FZTC01000007_1_41 or FZTC01000010_1_60 or FZTC01000014_1_268 or FZTC01000015_1_130 or FZTC01000015_1_174 or FZTC01000015_1_464 or FZTC01000015_1_726 or FZTC01000019_1_183 or FZTC01000019_1_225 or FZTC01000022_1_106

79. SERt2, EC 2.A.42.-.-
   H+ [extracellular space] + L-Serine [extracellular space] <-> H+ [cytosol] + L-Serine [cytosol]
   Genes: FZTC01000003_1_19 or FZTC01000007_1_41 or FZTC01000010_1_60 or FZTC01000012_1_235 or FZTC01000014_1_268 or FZTC01000015_1_130 or FZTC01000015_1_174 or FZTC01000015_1_464 or FZTC01000015_1_726 or FZTC01000019_1_183 or FZTC01000019_1_271 or FZTC01000019_1_322 or FZTC01000023_1_91 or FZTC01000052_1_143 or FZTC01000052_1_69

80. L-serine via sodium symport (periplasm)
   Na+ [extracellular space] + L-Serine [extracellular space] <-> L-Serine [cytosol] + Na+ [cytosol]
   Genes: FZTC01000003_1_19 or FZTC01000007_1_41 or FZTC01000010_1_60 or FZTC01000012_1_235 or FZTC01000014_1_268 or FZTC01000015_1_130 or FZTC01000015_1_174 or FZTC01000015_1_464 or FZTC01000015_1_726 or FZTC01000019_1_183 or FZTC01000019_1_271 or FZTC01000019_1_322 or FZTC01000023_1_91 or FZTC01000052_1_143 or FZTC01000052_1_69

81. Pantothenate reversible transport via proton symport
   H+ [extracellular space] + PAN [extracellular space] <-> H+ [cytosol] + PAN [cytosol]
   Genes: FZTC01000045_1_139

82. Pantothenate sodium symporter (periplasm)
   Na+ [extracellular space] + PAN [extracellular space] <-> PAN [cytosol] + Na+ [cytosol]
   Genes: FZTC01000045_1_139

83. Inorganic phosphate transporter, EC 2.A.20.-.-
   Phosphate [extracellular space] + 2 H+ [extracellular space] <-> Phosphate [cytosol] + 2 H+ [cytosol]
   Genes: FZTC01000003_1_6 or FZTC01000009_1_10 or FZTC01000019_1_326 or FZTC01000052_1_134

84. INSt2r
   H+ [extracellular space] + Inosine [extracellular space] <-> H+ [cytosol] + Inosine [cytosol]
   Genes: FZTC01000019_1_649 or FZTC01000022_1_280 or FZTC01000034_1_118

85. transport of inosine [extraorganism-cytosol](secondary symport)
   H+ [extracellular space] + Inosine [periplasm] <-> H+ [cytosol] + Inosine [cytosol]
   Genes: FZTC01000019_1_649 or FZTC01000022_1_280 or FZTC01000034_1_118

86. ADNt2r
   H+ [extracellular space] + Adenosine [extracellular space] <-> H+ [cytosol] + Adenosine [cytosol]
   Genes: FZTC01000019_1_649 or FZTC01000022_1_280 or FZTC01000034_1_118

87. transport of adenosine [extraorganism-cytosol](secondary symport)
   H+ [extracellular space] + Adenosine [periplasm] <-> H+ [cytosol] + Adenosine [cytosol]
   Genes: FZTC01000019_1_649 or FZTC01000022_1_280 or FZTC01000034_1_118

88. Ammonia transport via diffusion
   NH3 [extracellular space] <-> NH3 [cytosol]
   Genes: FZTC01000015_1_243

89. glycolate transport via proton symport, reversible
   H+ [extracellular space] + Glycolate [extracellular space] <-> H+ [cytosol] + Glycolate [cytosol]
   Genes: FZTC01000053_1_38

90. glycolate transport via sodium symport (periplasm)
   Na+ [extracellular space] + Glycolate [extracellular space] <-> Glycolate [cytosol] + Na+ [cytosol]
   Genes: FZTC01000053_1_38

91. transport of glycolate [extraorganism-cytosol](secondary symport)
   H+ [extracellular space] + Glycolate [periplasm] <-> H+ [cytosol] + Glycolate [cytosol]
   Genes: FZTC01000053_1_38

92. N-Acetyl-D-glucosamine transport via PEP:Pyr PTS
   Phosphoenolpyruvate [cytosol] + N-Acetyl-D-glucosamine [extracellular space] -> Pyruvate [cytosol] + N-Acetyl-D-glucosamine 6-phosphate [cytosol]
   Genes: FZTC01000003_1_25 or FZTC01000006_1_51 or FZTC01000015_1_622 or FZTC01000017_1_111 or FZTC01000017_1_198 or FZTC01000019_1_605

93. N-acetylneuraminate proton symport
   H+ [extracellular space] + Neu5Ac [extracellular space] <-> H+ [cytosol] + Neu5Ac [cytosol]
   Genes: FZTC01000003_1_53

94. acetate reversible transport via proton symport, EC 2.A.1.13.-
   H+ [extracellular space] + Acetate [extracellular space] <-> H+ [cytosol] + Acetate [cytosol]
   Genes: FZTC01000007_1_64 or FZTC01000009_1_117 or FZTC01000009_1_85 or FZTC01000009_1_88 or FZTC01000013_1_17 or FZTC01000014_1_156 or FZTC01000014_1_207 or FZTC01000015_1_276 or FZTC01000015_1_277 or FZTC01000015_1_494 or FZTC01000015_1_675 or FZTC01000019_1_299 or FZTC01000019_1_71 or FZTC01000021_1_13 or FZTC01000022_1_21 or FZTC01000022_1_22 or FZTC01000022_1_330 or FZTC01000022_1_436 or FZTC01000022_1_5 or FZTC01000027_1_7 or FZTC01000041_1_10 or FZTC01000045_1_145 or FZTC01000045_1_146 or FZTC01000052_1_169 or FZTC01000052_1_173 or FZTC01000053_1_137 or FZTC01000053_1_138 or FZTC01000053_1_139

95. Na+/Acetate symport (periplasm)
   Na+ [extracellular space] + Acetate [extracellular space] <-> Acetate [cytosol] + Na+ [cytosol]
   Genes: FZTC01000007_1_64 or FZTC01000009_1_117 or FZTC01000009_1_85 or FZTC01000009_1_88 or FZTC01000013_1_17 or FZTC01000014_1_156 or FZTC01000014_1_207 or FZTC01000015_1_276 or FZTC01000015_1_277 or FZTC01000015_1_494 or FZTC01000015_1_675 or FZTC01000019_1_299 or FZTC01000019_1_71 or FZTC01000021_1_13 or FZTC01000022_1_21 or FZTC01000022_1_22 or FZTC01000022_1_330 or FZTC01000022_1_436 or FZTC01000022_1_5 or FZTC01000027_1_7 or FZTC01000041_1_10 or FZTC01000045_1_145 or FZTC01000045_1_146 or FZTC01000052_1_169 or FZTC01000052_1_173 or FZTC01000053_1_137 or FZTC01000053_1_138 or FZTC01000053_1_139

96. Transport of a-ketoglutarate, extracellular, EC 2.A.1.6.-
   2 H+ [extracellular space] + 2-Oxoglutarate [extracellular space] <-> 2 H+ [cytosol] + 2-Oxoglutarate [cytosol]
   Genes: FZTC01000009_1_117 or FZTC01000014_1_172 or FZTC01000015_1_626 or FZTC01000019_1_568 or FZTC01000022_1_37 or FZTC01000022_1_436 or FZTC01000034_1_154 or FZTC01000052_1_130 or FZTC01000052_1_169

97. D-alanine transport via proton symport, EC 2.A.3.1.-
   H+ [extracellular space] + D-Alanine [extracellular space] <-> H+ [cytosol] + D-Alanine [cytosol]
   Genes: FZTC01000007_1_41 or FZTC01000010_1_60 or FZTC01000014_1_268 or FZTC01000015_1_130 or FZTC01000015_1_174 or FZTC01000015_1_464 or FZTC01000015_1_726 or FZTC01000019_1_183

98. D-Alanine-Sodium symporter
   Na+ [extracellular space] + D-Alanine [extracellular space] <-> D-Alanine [cytosol] + Na+ [cytosol]
   Genes: FZTC01000007_1_41 or FZTC01000010_1_60 or FZTC01000014_1_268 or FZTC01000015_1_130 or FZTC01000015_1_174 or FZTC01000015_1_464 or FZTC01000015_1_726 or FZTC01000019_1_183

99. cellobiose transport via PEP:Pyr PTS
   Phosphoenolpyruvate [cytosol] + CELB [extracellular space] -> Pyruvate [cytosol] + cellobiose 6-phoshate [cytosol]
   Genes: FZTC01000012_1_119 or FZTC01000015_1_448 or FZTC01000017_1_314 or FZTC01000022_1_82

100. cytosine transport in via proton symport
   H+ [extracellular space] + Cytosine [extracellular space] <-> H+ [cytosol] + Cytosine [cytosol]
   Genes: FZTC01000015_1_562 or FZTC01000017_1_81

101. transport of cytosine [extraorganism-cytosol](secondary symport)
   H+ [extracellular space] + Cytosine [periplasm] <-> H+ [cytosol] + Cytosine [cytosol]
   Genes: FZTC01000015_1_562 or FZTC01000017_1_81

102. D-fructose transport via PEP:Pyr PTS
   Phosphoenolpyruvate [cytosol] + D-Fructose [extracellular space] -> Pyruvate [cytosol] + D-fructose-1-phosphate [cytosol]
   Genes: FZTC01000006_1_51 or FZTC01000009_1_17 or FZTC01000015_1_448 or FZTC01000017_1_110 or FZTC01000017_1_111 or FZTC01000020_1_117 or FZTC01000020_1_118 or FZTC01000020_1_119 or FZTC01000022_1_114 or FZTC01000022_1_116 or FZTC01000022_1_290 or FZTC01000022_1_82 or FZTC01000023_1_56

103. Proline-specific permease
   H+ [extracellular space] + GABA [extracellular space] <-> H+ [cytosol] + GABA [cytosol]
   Genes: FZTC01000007_1_41 or FZTC01000010_1_60 or FZTC01000014_1_268 or FZTC01000015_1_130 or FZTC01000015_1_174 or FZTC01000015_1_464 or FZTC01000015_1_726 or FZTC01000019_1_183 or FZTC01000022_1_106 or FZTC01000052_1_94

104. transport of 4-aminobutyrate [extraorganism-cytosol](secondary symport)
   H+ [extracellular space] + GABA [periplasm] <-> H+ [cytosol] + GABA [cytosol]
   Genes: FZTC01000007_1_41 or FZTC01000010_1_60 or FZTC01000014_1_268 or FZTC01000015_1_130 or FZTC01000015_1_174 or FZTC01000015_1_464 or FZTC01000015_1_726 or FZTC01000019_1_183 or FZTC01000022_1_106 or FZTC01000052_1_94

105. D-glucosamine transport via PEP:Pyr PTS
   Phosphoenolpyruvate [cytosol] + GLUM [extracellular space] -> Pyruvate [cytosol] + D-Glucosamine phosphate [cytosol]
   Genes: FZTC01000003_1_25 or FZTC01000006_1_51 or FZTC01000009_1_17 or FZTC01000009_1_18 or FZTC01000015_1_448 or FZTC01000015_1_622 or FZTC01000017_1_111 or FZTC01000017_1_198 or FZTC01000019_1_605 or FZTC01000020_1_117 or FZTC01000020_1_118 or FZTC01000020_1_119 or FZTC01000022_1_82

106. D-gluconate transport via proton symport, reversible
   H+ [extracellular space] + GLCN [extracellular space] <-> H+ [cytosol] + GLCN [cytosol]
   Genes: FZTC01000003_1_19 or FZTC01000052_1_143 or FZTC01000052_1_69

107. D-glucarate transport via proton symport, reversible, EC 2.A.3.1.-
   H+ [extracellular space] + D-Glucarate [extracellular space] <-> H+ [cytosol] + D-Glucarate [cytosol]
   Genes: FZTC01000006_1_27 or FZTC01000012_1_228 or FZTC01000014_1_223 or FZTC01000019_1_193 or FZTC01000019_1_729 or FZTC01000045_1_5

108. Myo-inositol transporter 1
   H+ [extracellular space] + L-Inositol [extracellular space] <-> H+ [cytosol] + L-Inositol [cytosol]
   Genes: FZTC01000010_1_140 or FZTC01000022_1_398

109. Na+/myo-inositol symporter (periplasm)
   Na+ [extracellular space] + L-Inositol [extracellular space] <-> L-Inositol [cytosol] + Na+ [cytosol]
   Genes: FZTC01000010_1_140 or FZTC01000022_1_398

110. potassium irreversible transport via proton symporter, EC 2.A.37.-.-
   H+ [cytosol] + K+ [extracellular space] <-> H+ [extracellular space] + K+ [cytosol]
   Genes: FZTC01000001_1_53 or FZTC01000003_1_90 or FZTC01000007_1_86 or FZTC01000013_1_17 or FZTC01000014_1_161 or FZTC01000014_1_195 or FZTC01000014_1_196 or FZTC01000015_1_518 or FZTC01000015_1_695 or FZTC01000019_1_523 or FZTC01000020_1_21 or FZTC01000020_1_84 or FZTC01000020_1_89 or FZTC01000021_1_13 or FZTC01000051_1_11 or FZTC01000052_1_13